Organism: Saccharomyces cerevisiae
Category: Metabolite Pathway / Metabolic

Summary:
The biosynthesis of cardiolipin (CL) begins in the endoplasmic reticulum. Glycerone phosphate interacts with an NADPH resulting in the release of NADP and glycerol 3-phosphate. Glycerol 3-phosphate reacts with glycerol-3-phosphate O-acyltransferase resulting in the release of 1-acyl-sn-glycerol 3-phosphate (lysophosphatidic acid or LysoPA). The resulting compound reacts with an acyl-CoA via lysophosphatidate acyltransferase, resulting in the release of a phosphatidic acid (PA or 1,2-diacyl-sn-glycerol 3-phosphate). Phosphatidic acid is transported to the mitochondrial outer membrane. Once in, it gets transported into the mitochondrial inner membrane. The phosphatidic acid reacts with cytidine triphosphate through a phosphatidate cytidyltransferase resulting in the release of a CDP-diacylglycerol (CDP-DG). The resulting compound reacts with a glycerol 3-phosphate through a CDP-diacylglycerol-glycerol-3-phosphate 3-phosphatidyltransferase resulting in the release of cytidine monophosphate and phosphatidylglycerophosphate (PGP). PGP reacts with phosphatidylglycerophosphatase GEP4 resulting in the release of phosphatidylglycerol (PG). PG reacts with a CDP-DG through a cardiolipin synthase resulting in the release of CL and cytidine monophosphate. Cardiolipin remodelling begins with the removal of an acyl chain to form 1-monolysocardiolipin (1-MLCL) via the lipase Cld1p. This is followed by the enzyme Taz1p transferring an acyl chain from a phospholipid (e.g. phosphatidylcholine) to reform cardiolipin.

Proteins:
Glycerol-3-phosphate O-acyltransferase 2 (GPT2, P36148); Glycerol-3-phosphate O-acyltransferase 1 (SCT1, P32784); acyl-CoA:lyso-phospholipid acyltransferase (ALE1, Q08548); Probable 1-acyl-sn-glycerol-3-phosphate acyltransferase (SLC1, P33333); Lipase 4 (TGL4, P36165); Lysophosphatidic acid:oleoyl-CoA acyltransferase 1 (LOA1, Q06508); Lipase 5 (TGL5, Q12043); CDP-diacylglycerol--glycerol-3-phosphate 3-phosphatidyltransferase (PGS1, P25578); Phosphatidate cytidylyltransferase, mitochondrial (TAM41, P53230); Phosphatidylglycerophosphatase GEP4, mitochondrial (GEP4, P38812); Protein UPS1, mitochondrial (UPS1, Q05776); Mitochondrial distribution and morphology protein 34 (MDM34, P53083); Phosphatidate cytidylyltransferase (CDS1, P38221); Mitochondrial distribution and morphology protein 35 (MDM35, O60200); Maintenance of mitochondrial morphology protein 1 (MMM1, P41800); Mitochondrial distribution and morphology protein 10 (MDM10, P18409); Mitochondrial distribution and morphology protein 12 (MDM12, Q92328); Cardiolipin synthase (CMP-forming) (CRD1, Q07560); lipase Cldp1 (CENPK1137D_3078, N1P9W4); transacylase Taz1p (CENPK1137D_1833, N1NWI7)

Metabolites:
(2E)-Hexadecenoyl-CoA; 1-MLCL(0:0/16:0/16:0/16:0); 1-palmitoylglycerol 3-phosphate; 2-MLCL(16:0/16:0/16:0/0:0); CDP-DG(15:1(11Z)/15:1(9Z)); CDP-DG(18:1(9Z)/24:1(11Z)); CL(15:1(11Z)/15:1(9Z)/18:1(9Z)/24:1(11Z)); Coenzyme A; Cytidine monophosphate; Cytidine triphosphate; Glycerol 3-phosphate; Glycerone phosphate; Hydrogen Ion; NADP; NADPH; PA(15:1(11Z)/15:1(9Z)); PG(15:1(11Z)/15:1(9Z)); PGP(15:1(11Z)/15:1(9Z)); Palmityl-CoA; Phosphate; Pyrophosphate; Water

Steps:
1. Hydrogen Ion + Glycerone phosphate + NADPH => NADP + Glycerol 3-phosphate
2. (2E)-Hexadecenoyl-CoA + Glycerol 3-phosphate => Coenzyme A + 1-palmitoylglycerol 3-phosphate; enzyme: Glycerol-3-phosphate O-acyltransferase (GPT2, SCT1)
3. Palmityl-CoA + 1-palmitoylglycerol 3-phosphate => Coenzyme A + PA(15:1(11Z)/15:1(9Z)); enzyme: oleoyl-CoA: lysophosphatidate acyltransferase (LOA1, ALE1, TGL4, SLC1, TGL5)
4. Transport: PA(15:1(11Z)/15:1(9Z)) [Endoplasmic Reticulum] => PA(15:1(11Z)/15:1(9Z)) [Mitochondrial Outer Membrane]; transporter: ERMES COMPLEX (MMM1, MDM12, MDM10, MDM34)
5. Transport: PA(15:1(11Z)/15:1(9Z)) [Mitochondrial Outer Membrane] => PA(15:1(11Z)/15:1(9Z)) [Inner Membrane]; transporter: Ups1/Mdm35p heterodimer (UPS1, MDM35)
6. Cytidine triphosphate + PA(15:1(11Z)/15:1(9Z)) + Hydrogen Ion => CDP-DG(15:1(11Z)/15:1(9Z)) + Pyrophosphate; enzyme: Phosphatidate cytidylyltransferase (CDS1, TAM41); EC 2.7.7.41
7. CDP-DG(15:1(11Z)/15:1(9Z)) + Glycerol 3-phosphate => Cytidine monophosphate + Hydrogen Ion + PGP(15:1(11Z)/15:1(9Z)); enzyme: CDP-diacylglycerol--glycerol-3-phosphate 3-phosphatidyltransferase (PGS1); EC 2.7.8.5
8. Water + PGP(15:1(11Z)/15:1(9Z)) => PG(15:1(11Z)/15:1(9Z)) + Phosphate; enzyme: Phosphatidylglycerophosphatase GEP4, mitochondrial (GEP4); EC 3.1.3.27
9. PG(15:1(11Z)/15:1(9Z)) + CDP-DG(18:1(9Z)/24:1(11Z)) => Cytidine monophosphate + Hydrogen Ion + CL(15:1(11Z)/15:1(9Z)/18:1(9Z)/24:1(11Z)); enzyme: Cardiolipin synthase (CMP-forming) (CRD1); EC 2.7.8.41
10. CL(15:1(11Z)/15:1(9Z)/18:1(9Z)/24:1(11Z)) => CL(15:1(11Z)/15:1(9Z)/18:1(9Z)/24:1(11Z)) (the change is not specified)
11. CL(15:1(11Z)/15:1(9Z)/18:1(9Z)/24:1(11Z)) => 1-MLCL(0:0/16:0/16:0/16:0); enzyme: lipase Cldp1 (CENPK1137D_3078)
12. 1-MLCL(0:0/16:0/16:0/16:0) => 2-MLCL(16:0/16:0/16:0/0:0)
13. 2-MLCL(16:0/16:0/16:0/0:0) => 2-MLCL(16:0/16:0/16:0/0:0) (the change is not specified)
14. 2-MLCL(16:0/16:0/16:0/0:0) => CL(15:1(11Z)/15:1(9Z)/18:1(9Z)/24:1(11Z)); enzyme: transacylase Taz1p (CENPK1137D_1833)

References:
PMID 8196651, PMID 7961476, PMID 15210723, PMID 7476212, PMID 8789261, PMID 9169874, PMID 11544256, PMID 8196765, PMID 24374639, PMID 7608137, PMID 1332308, PMID 8972579, PMID 8203164

Pathway: Cardiolipin Biosynthesis CL(15:1(11Z)/15:1(9Z)/18:1(9Z)/24:1(11Z)) (SMP0011148, PW012006)